Folate biosynthesis - Gordonia sp. JH63
KEGG pathway goj00790
Organism: Gordonia sp. JH63 (Prokaryotes > Bacteria > Actinomycetota > Gordonia)
Projected from a reference pathway through KEGG orthologs, so not all of it need apply to this organism.
Class: Metabolism > Metabolism of cofactors and vitamins

Tetrahydrofolate biosynthesis, GTP => THF (module M00126, complete in this genome):
1. GTP => Formamidopyrimidine nucleoside triphosphate. GTP + H2O <=> Formamidopyrimidine nucleoside triphosphate (R00428, EC 3.5.4.16). Catalysed by GTP cyclohydrolase IA: folE (GR168_18920).
2. Formamidopyrimidine nucleoside triphosphate => 2,5-Diaminopyrimidine nucleoside triphosphate. Formamidopyrimidine nucleoside triphosphate + H2O <=> 2,5-Diaminopyrimidine nucleoside triphosphate + Formate (R05046, EC 3.5.4.16). Catalysed by GTP cyclohydrolase IA: folE.
3. 2,5-Diaminopyrimidine nucleoside triphosphate <=> 2,5-Diamino-6-(5'-triphosphoryl-3',4'-trihydroxy-2'-oxopentyl)-amino-4-oxopyrimidine (R05048, EC 3.5.4.16). Catalysed by GTP cyclohydrolase IA: folE.
4. 2,5-Diamino-6-(5'-triphosphoryl-3',4'-trihydroxy-2'-oxopentyl)-amino-4-oxopyrimidine => 7,8-Dihydroneopterin 3'-triphosphate. 7,8-Dihydroneopterin 3'-triphosphate + H2O <=> 2,5-Diamino-6-(5'-triphosphoryl-3',4'-trihydroxy-2'-oxopentyl)-amino-4-oxopyrimidine (R04639, EC 3.5.4.16). Catalysed by GTP cyclohydrolase IA: folE.
5. 7,8-Dihydroneopterin 3'-triphosphate => Dihydroneopterin phosphate. Reaction R04638. No gene is listed for this step.
6. Dihydroneopterin phosphate => 7,8-Dihydroneopterin. Reaction R04621. No gene is listed for this step.
- Alternative to steps 5-6: 7,8-Dihydroneopterin 3'-triphosphate => 7,8-Dihydroneopterin. 7,8-Dihydroneopterin 3'-triphosphate + 3 H2O <=> 7,8-Dihydroneopterin + 3 Orthophosphate (R04620, EC 3.1.3.1). Catalysed by alkaline phosphatase D: GR168_07695, GR168_10330.
7. 7,8-Dihydroneopterin => 6-(Hydroxymethyl)-7,8-dihydropterin. 7,8-Dihydroneopterin <=> Glycolaldehyde + 6-(Hydroxymethyl)-7,8-dihydropterin (R03504, EC 4.1.2.25). Catalysed by 7,8-dihydroneopterin aldolase/epimerase/oxygenase: folB (GR168_18910).
8. 6-(Hydroxymethyl)-7,8-dihydropterin => 6-Hydroxymethyl-7,8-dihydropterin diphosphate. ATP + 6-(Hydroxymethyl)-7,8-dihydropterin <=> AMP + 6-Hydroxymethyl-7,8-dihydropterin diphosphate (R03503, EC 2.7.6.3). Catalysed by 2-amino-4-hydroxy-6-hydroxymethyldihydropteridine diphosphokinase: folK (GR168_18905).
9. From the product of step 7: 6-(Hydroxymethyl)-7,8-dihydropterin => Dihydropteroate. 6-(Hydroxymethyl)-7,8-dihydropterin + 4-Aminobenzoate <=> Dihydropteroate + H2O (R03066, EC 2.5.1.15). Catalysed by dihydropteroate synthase: folP (GR168_18915).
10. From the product of step 8: 6-Hydroxymethyl-7,8-dihydropterin diphosphate => Dihydropteroate. 6-Hydroxymethyl-7,8-dihydropterin diphosphate + 4-Aminobenzoate <=> Diphosphate + Dihydropteroate (R03067, EC 2.5.1.15). Catalysed by dihydropteroate synthase: folP.
11. Dihydropteroate => Dihydrofolate. ATP + Dihydropteroate + L-Glutamate <=> ADP + Orthophosphate + Dihydrofolate (R02237, EC 6.3.2.12, 6.3.2.17). Catalysed by dihydrofolate synthase / folylpolyglutamate synthase: GR168_09730.
12. Dihydrofolate <=> Tetrahydrofolate. Tetrahydrofolate + NAD+ <=> Dihydrofolate + NADH + H+ (R00936, EC 1.5.1.3). Catalysed by dihydrofolate reductase: GR168_10315. Alternatively: Tetrahydrofolate + NADP+ <=> Dihydrofolate + NADPH + H+ (R00939, EC 1.5.1.3). Catalysed by dihydrofolate reductase: GR168_10315.

Molybdenum cofactor biosynthesis, GTP => molybdenum cofactor (module M00880, partly present):
1. GTP => (8S)-3',8-Cyclo-7,8-dihydroguanosine 5'-triphosphate. GTP + S-Adenosyl-L-methionine + Reduced acceptor <=> (8S)-3',8-Cyclo-7,8-dihydroguanosine 5'-triphosphate + 5'-Deoxyadenosine + L-Methionine + Acceptor (R09394, EC 4.1.99.22). Catalysed by GTP 3',8-cyclase: moaA (GR168_05820).
2. (8S)-3',8-Cyclo-7,8-dihydroguanosine 5'-triphosphate => Precursor Z. (8S)-3',8-Cyclo-7,8-dihydroguanosine 5'-triphosphate + H2O <=> Precursor Z + Diphosphate (R11372, EC 4.6.1.17). Catalysed by cyclic pyranopterin monophosphate synthase: moaC (GR168_05795).
3. Precursor Z => Molybdopterin. Precursor Z + 2 Thiocarboxy-[sulfur-carrier protein] <=> Molybdopterin + 2 Sulfur-carrier protein (R09395, EC 2.8.1.12). Catalysed by molybdopterin synthase catalytic subunit: GR168_05805.
4. Molybdopterin => Adenylated molybdopterin. Reaction R09726. No gene is listed for this step.
5. Adenylated molybdopterin => Molybdoenzyme molybdenum cofactor. Adenylated molybdopterin + Molybdate <=> Molybdoenzyme molybdenum cofactor + AMP + H2O (R09735, EC 2.10.1.1). Catalysed by molybdopterin molybdotransferase: GR168_03195, GR168_06700.

Further reactions:
- GTP => 2,5-Diamino-6-(5-phospho-D-ribosylamino)pyrimidin-4(3H)-one. GTP + 4 H2O <=> Formate + 2,5-Diamino-6-(5-phospho-D-ribosylamino)pyrimidin-4(3H)-one + 2 Orthophosphate (R00425, EC 3.5.4.25). Catalysed by 3,4-dihydroxy 2-butanone 4-phosphate synthase / GTP cyclohydrolase II: GR168_11190, ribB (GR168_20100).
- 7,8-Dihydroneopterin => 7,8-Dihydroxanthopterin. 7,8-Dihydroneopterin + Oxygen <=> 7,8-Dihydroxanthopterin + Formate + Glycolaldehyde (R11037, EC 1.13.11.81). Catalysed by 7,8-dihydroneopterin aldolase/epimerase/oxygenase: folB.
- 7,8-Dihydroneopterin <=> 7,8-Dihydromonapterin (R11073, EC 5.1.99.8). Catalysed by 7,8-dihydroneopterin aldolase/epimerase/oxygenase: folB.
- Dihydrofolate <=> Folate. Dihydrofolate + NAD+ <=> Folate + NADH + H+ (R02235, EC 1.5.1.3). Catalysed by dihydrofolate reductase: GR168_10315.
- Folate => Tetrahydrofolate. Tetrahydrofolate + 2 NAD+ <=> Folate + 2 NADH + 2 H+ (R00937, EC 1.5.1.3). Catalysed by dihydrofolate reductase: GR168_10315.
- Tetrahydrofolate <=> THF-L-glutamate. ATP + Tetrahydrofolate + L-Glutamate <=> ADP + Orthophosphate + THF-L-glutamate (R00942, EC 6.3.2.17). Catalysed by dihydrofolate synthase / folylpolyglutamate synthase: GR168_09730.
- Folate => Tetrahydrofolate. Tetrahydrofolate + 2 NADP+ <=> Folate + 2 NADPH + 2 H+ (R00940, EC 1.5.1.3). Catalysed by dihydrofolate reductase: GR168_10315.
- Dihydrofolate <=> Folate. Dihydrofolate + NADP+ <=> Folate + NADPH + H+ (R02236, EC 1.5.1.3). Catalysed by dihydrofolate reductase: GR168_10315.
- 4a-Hydroxytetrahydrobiopterin => Dihydrobiopterin. 4a-Hydroxytetrahydrobiopterin <=> Dihydrobiopterin + H2O (R04734, EC 4.2.1.96). Catalysed by 4a-hydroxytetrahydrobiopterin dehydratase: GR168_02850.
- 7,8-Dihydrobiopterin => Tetrahydrobiopterin. Tetrahydrobiopterin + NADP+ <=> 7,8-Dihydrobiopterin + NADPH + H+ (R11765, EC 1.5.1.3). Catalysed by dihydrofolate reductase: GR168_10315.
- Molybdoenzyme molybdenum cofactor => Guanylyl molybdenum cofactor. Molybdoenzyme molybdenum cofactor + GTP <=> Guanylyl molybdenum cofactor + Diphosphate (R11581, EC 2.7.7.77). Catalysed by molybdenum cofactor guanylyltransferase: GR168_09720.
- Chorismate => 4-Amino-4-deoxychorismate. Chorismate + L-Glutamine <=> 4-Amino-4-deoxychorismate + L-Glutamate (R01716, EC 2.6.1.85). Catalysed by para-aminobenzoate synthetase component II: GR168_00155; para-aminobenzoate synthetase component I: GR168_06905; para-aminobenzoate synthetase: pabB (GR168_13465).
- 4-Amino-4-deoxychorismate => 4-Aminobenzoate. 4-Amino-4-deoxychorismate <=> 4-Aminobenzoate + Pyruvate (R05553, EC 4.1.3.38). Catalysed by 4-amino-4-deoxychorismate lyase: GR168_04415.
- THF-polyglutamate <=> THF-polyglutamate. ATP + THF-polyglutamate(n) + L-Glutamate <=> ADP + Orthophosphate + THF-polyglutamate(n+1) (R04241, EC 6.3.2.17). Catalysed by dihydrofolate synthase / folylpolyglutamate synthase: GR168_09730.

Other genes on the map:
- [EC:3.1.3.1]

Modules complete in this genome:
- Tetrahydrofolate biosynthesis, GTP => THF (M00126)
